AGORA2 Klebsiella pneumoniae UHKPC27: Sulfur metabolism
Organism: Klebsiella pneumoniae UHKPC27
11 reactions and 25 genes.
Reactions are grouped by the subsystem they have in other AGORA2 strains.

- S-Alkyl-L-cysteine S-oxide <=> 2-aminoacrylic acid + Alkyl sulfenate in the cytoplasm. S-Alkyl-L-cysteine S-oxide alkyl-sulfenate-lyase, encoded by WP_004149836.1 or WP_002882943.1 or HK58_RS22625 or WP_004150915.1.
- 2 Aryl thiol + Hydroperoxide <=> H2O + alcohol + Oxidized thiol-containing reductant (R-S-S-R) in the cytoplasm. thiol-containing-reductant:hydroperoxide oxidoreductase, encoded by WP_002890386.1 or WP_002913805.1 or WP_002906030.1.
- Acetoacetate + Coenzyme M + NADP+ <=> CO2 + NADPH + 2-(2-Oxopropylthio)ethanesulfonate in the cytoplasm. 2-mercaptoethanesulfonate,acetoacetate:NADP+ oxidoreductase, encoded by WP_002898019.1.
- H2O + S-Methyl-3-phospho-1-thio-D-glycerate <=> H+ + S-Methyl-1-thio-D-glycerate + phosphate in the cytoplasm. S-Methyl-3-phospho-1-thio-D-glycerate phosphohydrolase, encoded by WP_002920257.1 or HK58_RS15090.
- ATP + GTP + H2O + sulfate => 5-adenylyl sulfate(2-) + GDP + phosphate + Diphosphate in the cytoplasm. Sulfate adenyltransferase (EC 2.7.7.4), encoded by HK58_RS02980 and (WP_002915160.1 or HK58_RS02985). MetaNetX MNXR69878.
- 2-Oxoglutarate + O2 + Taurine => Aminoacetaldehyde + CO2 + H+ + Sulfite + Succinate in the cytoplasm. Taurine dioxygenase (EC 1.14.11.17), encoded by HK58_RS25690. MetaNetX MNXR69939.
- 5 H+ + 3 NADPH + Sulfite => 3 H2O + Hydrogen sulfide + 3 NADP+ in the cytoplasm. sulfite reductase (NADPH2) (EC 1.8.1.2), encoded by 1284813.3.4819_15.peg or 1284813.3.4820_14.peg.
- hydrogen cyanide + thiosulfate(2-) <=> H+ + Sulfite + thiocyanate in the cytoplasm. Thiosulfate Sulfurtransferase (EC 2.8.1.1), encoded by HK58_RS15270. MetaNetX MNXR68599.
- Reduced FMN + O2 + Taurine => Aminoacetaldehyde + FMN + H2O + H+ + Sulfite in the cytoplasm. FMN-dependent monooxygenase taurine, encoded by HK58_RS24410 or HK58_RS15635 or WP_002915347.1 or HK58_RS06815 or WP_004151832.1 or WP_002898293.1. MetaNetX MNXR82821.
- H2O + Phosphoadenosine phosphosulfate + Reduced thioredoxin => AMP + 2 H+ + phosphate + Sulfite + Oxidized thioredoxin in the cytoplasm. AMP,sulfite:thioredoxin-disulfide oxidoreductase(adenosine-5-phosphosulfate-forming) (EC 1.8.4.10), encoded by unknown gene and HK58_RS03000. MetaNetX MNXR81713.
- H+ + NADPH + Oxidized thioredoxin <=> NADP+ + Reduced thioredoxin in the cytoplasm. Thioredoxin reductase (EC 1.8.1.9), encoded by HK58_RS13390. MetaNetX MNXR84310.

Genes: WP_004149836.1, WP_002882943.1, HK58_RS22625, WP_004150915.1, WP_002890386.1, WP_002913805.1, WP_002906030.1, WP_002898019.1, WP_002920257.1, HK58_RS15090, HK58_RS03000, HK58_RS02980, WP_002915160.1, HK58_RS02985, 1284813.3.4819_15.peg, 1284813.3.4820_14.peg, HK58_RS25690, HK58_RS24410, HK58_RS15635, WP_002915347.1, HK58_RS06815, WP_004151832.1, WP_002898293.1, HK58_RS15270, HK58_RS13390